C5-Branched dibasic acid metabolism in Mycobacterium triplex
Subsystem of 47839.7 (emmamglass/ProbioticsAndWomensHealth), a genome-scale metabolic model of Mycobacterium triplex. It holds 4 reactions and 12 genes.
The model file names no subsystems; reactions are grouped by the subsystem or pathway that their identifiers have in BiGG, VMH, KEGG or MetaCyc, so a group may be only a fragment of its pathway.
Identifiers like mfj:MFLOJ_45680 are KEGG genes, often of other species, which seem to stand in for this genome's matching genes.

- Itaconate + ATP + CoA ⇌ Itaconyl-CoA + ADP + Phosphate in the cytosol. Itaconate--CoA ligase (ADP-forming) (EC 6.2.1.5), encoded by mfj:MFLOJ_45680 or mit:OCO_09440.
- Succinyl-CoA + Itaconate ⇌ Succinate + Itaconyl-CoA in the cytosol. Succinyl-CoA:citramalate CoA-transferase (EC 2.8.3.20, 2.8.3.7), encoded by aef:GEV26_09330 or mno:Mnod_6787 or bgp:BGL_1c14820 or mit:OCO_14320 or cox:E0W60_08370.
- S-Citramalate + Succinyl-CoA ⇌ Succinate + L-Citramalyl-CoA in the cytosol. Succinyl-CoA:citramalate CoA-transferase (EC 2.8.3.7), encoded by aef:GEV26_09330 or mno:Mnod_6787 or app:CAP2UW1_2506 or bgp:BGL_1c14820 or rrs:RoseRS_4175 or cau:Caur_0178 or mit:OCO_14320 or cox:E0W60_08370.
- L-Citramalyl-CoA ⇌ H2O + Itaconyl-CoA in the cytosol. (3S)-Citramalyl-Coa Hydro-Lyase (Itaconyl-Coa-Forming) (EC 4.2.1.56), encoded by moy:CVS54_01932 or osg:BST96_16095.